Drug metabolism in Campylobacter coli 84 2
Subsystem of AGORA2 Campylobacter coli 84 2, a genome-scale metabolic model of Campylobacter coli 84 2, version 2.01. It holds 4 reactions and 2 genes.

- Chloramphenicol + proton + Nicotinamide adenine dinucleotide phosphate - reduced <=> Water + Nicotinamide adenine dinucleotide phosphate + Nitrosochloramphenicol in the cytosol. Chloramphenicol Microbiota nitroreduction, encoded by 887287.3.1177.peg or 887287.3.1178.peg.
- 4 proton [cytosol] + 0.5 O2 [cytosol] + Ubiquinol-8 [cytosol] => Water [cytosol] + 4 proton [periplasm] + Ubiquinone-8 [cytosol]. Cytochrome Cbb3 oxidase (Ubiquinol), periplasmatic, no gene assigned.
- Clonazepam + 3 proton + 3 Nicotinamide adenine dinucleotide phosphate - reduced <=> 7-Aminoclonazepam + 2 Water + 3 Nicotinamide adenine dinucleotide phosphate in the cytosol. Clonazepam Microbiota nitroreduction, encoded by 887287.3.1177.peg or 887287.3.1178.peg.
- 3 proton + 3 Nicotinamide adenine dinucleotide phosphate - reduced + Nitrazepam, Benzalin, Neozepam <=> 7-Amino Nitrozepam + 2 Water + 3 Nicotinamide adenine dinucleotide phosphate in the cytosol. Nitrazepam Microbiota nitroreduction, encoded by 887287.3.1177.peg or 887287.3.1178.peg.